One subsystem of GCA_000012845.1 (dienerlab/2026_strain_course), a genome-scale metabolic model of an organism or community that the file does not name: 8 reactions and 7 genes.

1. meso-2,6-diaminoheptanedioate carboxy-lyase (L-lysine-forming), EC 4.1.1.20
   H+ + meso-2,6-Diaminopimelate → CO2 + L-Lysine  (cytosol)
   Genes: CP000140_1_2049
   KEGG R00451; MetaNetX MNXR97141

2. ATP:L-aspartate 4-phosphotransferase, EC 2.7.2.4
   ATP + L-Aspartate ⇌ ADP + 4-Phospho-L-aspartate  (cytosol)
   Genes: CP000140_1_261 or CP000140_1_3976
   KEGG R00480; MetaNetX MNXR96085

3. L-Aspartate-4-semialdehyde:NADP+ oxidoreductase (phosphorylating), EC 1.2.1.11
   Phosphate + NADP + L-Aspartate4-semialdehyde ⇌ H+ + NADPH + 4-Phospho-L-aspartate  (cytosol)
   Genes: CP000140_1_3295
   KEGG R02291; MetaNetX MNXR96039

4. L-Aspartate-4-semialdehyde hydro-lyase (adding pyruvate and cyclizing), EC 4.3.3.7
   Pyruvate + L-Aspartate4-semialdehyde → H+ + H2O + (2S,4S)-4-Hydroxy-2,3,4,5-tetrahydrodipicolinate  (cytosol)
   Genes: CP000140_1_798

5. 2,3,4,5-Tetrahydrodipicolinate:NAD+ oxidoreductase, EC 1.17.1.8
   H+ + NADH + (2S,4S)-4-Hydroxy-2,3,4,5-tetrahydrodipicolinate → H2O + NAD + tetrahydrodipicolinate  (cytosol)
   Genes: CP000140_1_2868

6. 2,3,4,5-Tetrahydrodipicolinate:NADP+ oxidoreductase, EC 1.17.1.8
   H+ + NADPH + (2S,4S)-4-Hydroxy-2,3,4,5-tetrahydrodipicolinate → H2O + NADP + tetrahydrodipicolinate  (cytosol)
   Genes: CP000140_1_2868

7. meso-2,6-diaminoheptanedioate:NADP+ oxidoreductase (deaminating), EC 1.4.1.16
   H2O + NADP + meso-2,6-Diaminopimelate ⇌ H+ + NADPH + NH3 + L-2-Amino-6-oxopimelate  (cytosol)
   Genes: CP000140_1_3601
   KEGG R02755; MetaNetX MNXR107706

8. rxn03012, EC 3.5.99.-
   L-2-Amino-6-oxopimelate → H+ + H2O + tetrahydrodipicolinate  (cytosol)
   KEGG R04336; MetaNetX MNXR108820

Genes: CP000140_1_2049, CP000140_1_261, CP000140_1_3976, CP000140_1_3295, CP000140_1_798, CP000140_1_3601, CP000140_1_2868

Subsystem: L-lysine biosynthesis III